One subsystem of AGORA 1.03 Bifidobacterium longum longum BBMN68, a genome-scale metabolic model of Bifidobacterium longum longum BBMN68: 12 reactions and 10 genes.

1. adenylsuccinate lyase, EC 4.3.2.2
   N6-(1,2-Dicarboxyethyl)-AMP <=> AMP + Fumarate  (cytosol)
   Genes: 890402.8.peg.27

2. adenylosuccinate lyase, EC 4.3.2.2
   (S)-2-[5-Amino-1-(5-phospho-D-ribosyl)imidazole-4-carboxamido]succinate <=> 5-Amino-1-(5-Phospho-D-ribosyl)imidazole-4-carboxamide + Fumarate  (cytosol)
   Genes: 890402.8.peg.27

3. Phosphoribosylaminoimidazolecarboxamide Formyltransferase, EC 2.1.2.3
   10-Formyltetrahydrofolate + 5-Amino-1-(5-Phospho-D-ribosyl)imidazole-4-carboxamide <=> 5-Formamido-1-(5-phospho-D-ribosyl)imidazole-4-carboxamide + 5,6,7,8-Tetrahydrofolate  (cytosol)
   Genes: 890402.8.peg.437

4. IMP Cyclohydrolase, EC 2.1.2.3, 3.5.4.10
   H2O + IMP <=> 5-Formamido-1-(5-phospho-D-ribosyl)imidazole-4-carboxamide  (cytosol)
   Genes: 890402.8.peg.437

5. Glutamine Phosphoribosyldiphosphate Amidotransferase, EC 2.4.2.14
   L-glutamine + H2O + 5-Phospho-alpha-D-ribose 1-diphosphate => L-glutamate(1-) + Diphosphate + 5-Phospho-beta-D-ribosylamine  (cytosol)
   Genes: 890402.8.peg.903

6. phosphoribosylglycinamide synthetase
   ATP + Glycine + 5-Phospho-beta-D-ribosylamine => ADP + N1-(5-Phospho-D-ribosyl)glycinamide + H+ + phosphate  (cytosol)
   Genes: 890402.8.peg.905

7. phosphoribosylglycinamide formyltransferase, irreversible
   10-Formyltetrahydrofolate + N1-(5-Phospho-D-ribosyl)glycinamide => N2-Formyl-N1-(5-phospho-D-ribosyl)glycinamide + H+ + 5,6,7,8-Tetrahydrofolate  (cytosol)
   Genes: 890402.8.peg.885

8. Phosphoribosylformylglycinamidine Synthase, EC 6.3.5.3
   ATP + N2-Formyl-N1-(5-phospho-D-ribosyl)glycinamide + L-glutamine + H2O => ADP + 2-(Formamido)-N1-(5-phospho-D-ribosyl)acetamidine + L-glutamate(1-) + H+ + phosphate  (cytosol)
   Genes: 890402.8.peg.888

9. phosphoribosylaminoimidazole synthase, EC 6.3.3.1
   ATP + 2-(Formamido)-N1-(5-phospho-D-ribosyl)acetamidine => ADP + 5-amino-1-(5-phospho-D-ribosyl)imidazole + 2 H+ + phosphate  (cytosol)
   Genes: 890402.8.peg.904

10. Phosphoribosylaminoimidazole carboxylase
   5-amino-1-(5-phospho-D-ribosyl)imidazole + ATP + Bicarbonate => 5-amino-1-(5-phospho-D-ribosyl)imidazole-4-carboxylate + ADP + H+ + phosphate  (cytosol)
   Genes: 890402.8.peg.911 and 890402.8.peg.912

11. phosphoribosylaminoimidazolesuccinocarboxamide synthase, EC 6.3.2.6
   5-amino-1-(5-phospho-D-ribosyl)imidazole-4-carboxylate + L-aspartate(1-) + ATP => (S)-2-[5-Amino-1-(5-phospho-D-ribosyl)imidazole-4-carboxamido]succinate + ADP + H+ + phosphate  (cytosol)
   Genes: 890402.8.peg.887

12. GAR transformylase-T, EC 2.1.2, 2.1.2.-
   ATP + Formate + N1-(5-Phospho-D-ribosyl)glycinamide => ADP + N2-Formyl-N1-(5-phospho-D-ribosyl)glycinamide + H+ + phosphate  (cytosol)
   Genes: 890402.8.peg.885

Subsystem: Purine synthesis